Vitamin B2 metabolism in Photobacterium sp SKA34
Subsystem of AGORA2 Photobacterium sp SKA34, a genome-scale metabolic model of Photobacterium sp SKA34, version 2.01. It holds 12 reactions and 16 genes.
Reactions are grouped by the subsystem they have in other AGORA2 strains.

- D-ribulose 5-phosphate(2-) => 3,4-dihydroxy-2-butanone 4-phosphate + Formate + H+ in the cytoplasm. 3,4-Dihydroxy-2-butanone-4-phosphate synthase (EC 4.1.99.12), encoded by (Photobacterium_sp_SKA34__.RAST.CDS.850 or Photobacterium_sp_SKA34__.RAST.CDS.1579) and (Photobacterium_sp_SKA34__.RAST.CDS.2159 or Photobacterium_sp_SKA34__.RAST.CDS.850).
- 4-(1-D-Ribitylamino)-5-aminouracil + 3,4-dihydroxy-2-butanone 4-phosphate => 6,7-Dimethyl-8-(1-D-ribityl)lumazine + 2 H2O + phosphate in the cytoplasm. riboflavin synthase (EC 2.5.1.9), encoded by Photobacterium_sp_SKA34__.RAST.CDS.851.
- 2 6,7-Dimethyl-8-(1-D-ribityl)lumazine => 4-(1-D-Ribitylamino)-5-aminouracil + Riboflavin in the cytoplasm. riboflavin synthase (EC 2.5.1.9), encoded by Photobacterium_sp_SKA34__.RAST.CDS.849.
- ATP + Riboflavin => ADP + FMN + H+ in the cytoplasm. Riboflavin Kinase (EC 2.7.1.26), encoded by Photobacterium_sp_SKA34__.RAST.CDS.1427 and Photobacterium_sp_SKA34__.RAST.CDS.1427.
- ATP + FMN + H+ => FAD + Diphosphate in the cytoplasm. FMN Adenylyltransferase (EC 2.7.7.2), encoded by Photobacterium_sp_SKA34__.RAST.CDS.1427 and Photobacterium_sp_SKA34__.RAST.CDS.1427.
- 4 Fe2+ + 4 H+ + O2 => 4 Fe3+ + 2 H2O in the cytoplasm. Ferroxidase (EC 1.16.3.1), encoded by Photobacterium_sp_SKA34__.RAST.CDS.171 or Photobacterium_sp_SKA34__.RAST.CDS.3384.
- GTP + 3 H2O => 2,5-Diamino-6-hydroxy-4-(5-phosphoribosylamino)-pyrimidine + Formate + 2 H+ + Diphosphate in the cytoplasm. GTP cyclohydrolase II (EC 3.5.4.25), encoded by Photobacterium_sp_SKA34__.RAST.CDS.850 or Photobacterium_sp_SKA34__.RAST.CDS.2159.
- 2,5-Diamino-6-hydroxy-4-(5-phosphoribosylamino)-pyrimidine + H2O + H+ => 5-Amino-6-(5-phosphoribosylamino)uracil + Ammonium in the cytoplasm. diaminohydroxyphosphoribosylaminopyrimidine deaminase (EC 3.5.4.26), encoded by (Photobacterium_sp_SKA34__.RAST.CDS.3493 or Photobacterium_sp_SKA34__.RAST.CDS.848) and Photobacterium_sp_SKA34__.RAST.CDS.848.
- 5-Amino-6-(5-phosphoribosylamino)uracil + H+ + NADPH => 5-Amino-6-(5-phosphoribitylamino)uracil + NADP+ in the cytoplasm. 5-amino-6-(5-phosphoribosylamino)uracil reductase (EC 1.1.1.193), encoded by Photobacterium_sp_SKA34__.RAST.CDS.848.
- 5-Amino-6-(5-phosphoribitylamino)uracil + H2O => 4-(1-D-Ribitylamino)-5-aminouracil + phosphate in the cytoplasm. pyrimidine phosphatase (EC 3.1.3.-), no gene assigned.
- ATP + GTP => AMP + Guanosine 3-diphosphate 5-triphosphate + H+ in the cytoplasm. GTP diphosphokinase (EC 2.7.6.5), encoded by Photobacterium_sp_SKA34__.RAST.CDS.152 or Photobacterium_sp_SKA34__.RAST.CDS.2812 or Photobacterium_sp_SKA34__.RAST.CDS.543.
- H2O + NMN => phosphate + N-Ribosylnicotinamide in the cytoplasm. 5-Nucleotidase (dTMP) (EC 3.1.3.35, 3.1.3.5, 3.1.3.89), encoded by Photobacterium_sp_SKA34__.RAST.CDS.4339 or Photobacterium_sp_SKA34__.RAST.CDS.817 or Photobacterium_sp_SKA34__.RAST.CDS.4158.

Genes: Photobacterium_sp_SKA34__.RAST.CDS.848, Photobacterium_sp_SKA34__.RAST.CDS.850, Photobacterium_sp_SKA34__.RAST.CDS.1579, Photobacterium_sp_SKA34__.RAST.CDS.2159, Photobacterium_sp_SKA34__.RAST.CDS.3493, Photobacterium_sp_SKA34__.RAST.CDS.171, Photobacterium_sp_SKA34__.RAST.CDS.3384, Photobacterium_sp_SKA34__.RAST.CDS.1427, Photobacterium_sp_SKA34__.RAST.CDS.152, Photobacterium_sp_SKA34__.RAST.CDS.2812, Photobacterium_sp_SKA34__.RAST.CDS.543, Photobacterium_sp_SKA34__.RAST.CDS.4339, Photobacterium_sp_SKA34__.RAST.CDS.817, Photobacterium_sp_SKA34__.RAST.CDS.4158, Photobacterium_sp_SKA34__.RAST.CDS.851, Photobacterium_sp_SKA34__.RAST.CDS.849